Pseudomonas_aeruginosa_F63912_SEED_model (liaochen1988/Source_code_for_Pseudomonas_Metabolomics_Paper): Glycerophospholipid metabolism
Organism: Pseudomonas aeruginosa
9 reactions and 13 genes.
The model file names no subsystems; reactions are grouped by the subsystem or pathway that their identifiers have in BiGG, VMH, KEGG or MetaCyc, so a group may be only a fragment of its pathway.

- H2O + Serine phosphoethanolamine <=> L-Serine + H+ + Phosphoethanolamine in the cytosol_0. Serine-phosphoethanolamine ethanolaminephosphohydrolase (EC 3.1.4.13), encoded by fig|287.6618.peg.5681.
- CTP + Phosphoethanolamine <=> PPi + CDPethanolamine in the cytosol_0. CTP:ethanolamine-phosphate cytidylyltransferase (EC 2.7.7.14), encoded by fig|287.6618.peg.1003 or fig|287.6618.peg.5628.
- H2O + Glycerophosphocholine => H+ + Glycerol-3-phosphate + Choline in the cytosol_0. sn-Glycero-3-phosphocholine glycerophosphohydrolase (EC 3.1.4.2, 3.1.4.46), encoded by fig|287.6618.peg.5491 or fig|287.6618.peg.2071.
- NADP + Glycerol-3-phosphate <=> NADPH + H+ + Glycerone-phosphate in the cytosol_0. sn-Glycerol-3-phosphate:NADP+ 2-oxidoreductase (EC 1.1.1.94), encoded by fig|287.6618.peg.3779 or fig|287.6618.peg.3779.
- NAD + Glycerol-3-phosphate <=> NADH + H+ + Glycerone-phosphate in the cytosol_0. sn-Glycerol-3-phosphate:NAD+ 2-oxidoreductase (EC 1.1.1.8, 1.1.1.94), encoded by fig|287.6618.peg.3779 or fig|287.6618.peg.3779.
- FAD + H+ + Glycerol-3-phosphate <=> Glycerone-phosphate + FADH2 in the cytosol_0. sn-Glycerol-3-phosphate:(acceptor) 2-oxidoreductase (EC 1.1.5.3, 1.1.99.5), encoded by (fig|287.6618.peg.2035 or fig|287.6618.peg.1476) or fig|287.6618.peg.5707.
- Sterol + Lecithin <=> 2-Lysolecithin + Steryl ester in the cytosol_0. Phosphatidylcholine:sterol O-acyltransferase (EC 2.3.1.43), encoded by fig|287.6618.peg.519.
- H2O + Glycerophosphoethanolamine => H+ + Glycerol-3-phosphate + Aminoethanol in the cytosol_0. sn-Glycero-3-phosphoethanolamine glycerophosphohydrolase (EC 3.1.4.2, 3.1.4.46), encoded by fig|287.6618.peg.2071 or fig|287.6618.peg.5491.
- Aminoethanol => NH3 + Acetaldehyde in the cytosol_0. ethanolamine ammonia lyase acetaldehyde forming (EC 4.3.1.7), encoded by fig|287.6618.peg.984 or fig|287.6618.peg.983 or fig|287.6618.peg.2538.

Genes: fig|287.6618.peg.984, fig|287.6618.peg.983, fig|287.6618.peg.2538, fig|287.6618.peg.3779, fig|287.6618.peg.5681, fig|287.6618.peg.5491, fig|287.6618.peg.2071, fig|287.6618.peg.519, fig|287.6618.peg.1003, fig|287.6618.peg.5628, fig|287.6618.peg.2035, fig|287.6618.peg.1476, fig|287.6618.peg.5707